ethylene glycol degradation in an organism or community that the file does not name
Subsystem of MGYG000313261.gff (ParkinsonLab/ChickenGIT_modeling), a genome-scale metabolic model of an organism or community that the file does not name. It holds 6 reactions and 2 genes.

reaction | equation | compartment | EC | gene rule | PMID
1,2-Ethanediol:NAD+ oxidoreductase | NAD + 1,2-Ethanediol <-> H+ + NADH + Glycolaldehyde | cytosol | 1.1.1.77 | MGYG000313261_28_13721_12576 | -
glycolaldehyde:NAD+ oxidoreductase | H2O + NAD + Glycolaldehyde <-> 2 H+ + NADH + Glycolate | cytosol | 1.2.1.21 | MGYG000313261_28_11378_9951 | -
Propane-1,2-diol:NAD+ oxidoreductase | NAD + 1,2-Propanediol <-> H+ + NADH + L-Lactaldehyde | cytosol | 1.1.1.77 | MGYG000313261_28_13721_12576 | -
(S)-lactaldehyde:NAD+ oxidoreductase | H2O + NAD + L-Lactaldehyde -> 2 H+ + NADH + L-Lactate | cytosol | 1.2.1.21 | MGYG000313261_28_11378_9951 | -
(S)-Propane-1,2-diol:NAD+ oxidoreductase | NAD + (2S)-propane-1,2-diol <-> H+ + NADH + L-Lactaldehyde | cytosol | 1.1.1.77 | MGYG000313261_28_13721_12576 | -
(R)-Propane-1,2-diol:NAD+ oxidoreductase | NAD + (R)-1,2-Propanediol <-> H+ + NADH + D-Lactaldehyde | cytosol | 1.1.1.77 | MGYG000313261_28_13721_12576 | -

Genes: MGYG000313261_28_11378_9951, MGYG000313261_28_13721_12576